One subsystem of AGORA2 Staphylococcus aureus subsp aureus 21342, a genome-scale metabolic model of Staphylococcus aureus subsp aureus 21342, version 2.01: 3 reactions and 4 genes.

- Nicotinamide adenine dinucleotide + Prephenate => 3-(4-hydroxyphenyl)pyruvate + Carbon dioxide + Nicotinamide adenine dinucleotide - reduced in the cytosol. prephenate dehydrogenase (EC 1.3.1.12), encoded by 904772.3.1707_15.peg.
- 2-Oxoglutarate + L-tyrosine <=> 3-(4-hydroxyphenyl)pyruvate + L-glutamate in the cytosol. Tyrosine Transaminase (EC 2.6.1.1, 2.6.1.5, 2.6.1.57, 2.6.1.9), encoded by 904772.3.344_21.peg or 904772.3.653_17.peg.
- Nicotinamide adenine dinucleotide phosphate + Prephenate => 3-(4-hydroxyphenyl)pyruvate + Carbon dioxide + Nicotinamide adenine dinucleotide phosphate - reduced in the cytosol. PrephenateNADP+ oxidoreductase(decarboxylating) (EC 1.3.1.13), encoded by SA21342_RS12720.

Genes: 904772.3.1707_15.peg, SA21342_RS12720, 904772.3.344_21.peg, 904772.3.653_17.peg

Subsystem: Tyrosine metabolism